AC (cumbof/muODE): reductive TCA cycle I
Organism: an organism or community that the file does not name
20 reactions and 3 genes.

1. (S)-malate:NAD+ oxidoreductase, EC 1.1.1.37
   NAD + L-Malate ⇌ H+ + NADH + Oxaloacetate  (cytosol)

2. Succinate:CoA ligase (ADP-forming), EC 6.2.1.5
   ATP + CoA + Succinate ⇌ Phosphate + ADP + Succinyl-CoA  (cytosol)

3. citrate hydroxymutase, EC 4.2.1.3
   Citrate ⇌ Isocitrate  (cytosol)
   Genes: CP102254_1_2019

4. Isocitrate:NADP+ oxidoreductase (decarboxylating), EC 1.1.1.42
   NADP + Isocitrate → CO2 + NADPH + 2-Oxoglutarate  (cytosol)
   Genes: CP102254_1_2626

5. Isocitrate:NADP+ oxidoreductase (decarboxylating), EC 1.1.1.42
   NADP + Isocitrate ⇌ H+ + NADPH + Oxalosuccinate  (cytosol)
   Genes: CP102254_1_2626

6. oxalosuccinate carboxy-lyase (2-oxoglutarate-forming), EC 1.1.1.42
   H+ + Oxalosuccinate → CO2 + 2-Oxoglutarate  (cytosol)
   Genes: CP102254_1_2626

7. Isocitrate:NADP+ oxidoreductase, EC 1.1.1.42
   NADP + D-threo-Isocitric acid ⇌ H+ + NADPH + Oxalosuccinate  (cytosol)
   Genes: CP102254_1_2626

8. Isocitrate:NADP+ oxidoreductase, EC 1.1.1.42
   NADP + D-erythro-Isocitric acid ⇌ H+ + NADPH + Oxalosuccinate  (cytosol)
   Genes: CP102254_1_2626

9. isocitrate hydro-lyase (cis-aconitate-forming), EC 4.2.1.3
   Isocitrate ⇌ H2O + cis-Aconitate  (cytosol)
   Genes: CP102254_1_2019

10. citrate hydro-lyase (cis-aconitate-forming), EC 4.2.1.3
   Citrate ⇌ H2O + cis-Aconitate  (cytosol)
   Genes: CP102254_1_2019

11. isocitrate hydro-lyase (cis-aconitate-forming), EC 4.2.1.3
   D-threo-Isocitric acid ⇌ H2O + cis-Aconitate  (cytosol)
   Genes: CP102254_1_2019

12. isocitrate hydro-lyase (cis-aconitate-forming), EC 4.2.1.3
   D-erythro-Isocitric acid ⇌ H2O + cis-Aconitate  (cytosol)
   Genes: CP102254_1_2019

13. Itaconate:CoA ligase (ADP-forming), EC 6.2.1.5
   H+ + ATP + CoA + Itaconate ⇌ Phosphate + ADP + Itaconyl-CoA  (cytosol)

14. 3-(3,5-Diiodo-4-hydroxyphenyl)lactate:NAD+ oxidoreductase, EC 1.1.1.37
   NAD + 3-(3,5-Diiodo-4-hydroxyphenyl)lactate ⇌ H+ + NADH + 3,5-Diiodo-4-hydroxyphenylpyruvate  (cytosol)

15. pyruvate ferredoxin oxidoreductase, EC 1.2.7.1
   H+ + CO2 + Acetyl-CoA + 2 Reducedferredoxin ⇌ Pyruvate + CoA + 2 Oxidizedferredoxin  (cytosol)

16. Pyruvate:carbon-dioxide ligase (ADP-forming), EC 6.4.1.1
   Pyruvate + ATP + H2CO3 → Phosphate + H+ + ADP + Oxaloacetate  (cytosol)
   Genes: CP102254_1_1283

17. citrate hydroxymutase, EC 4.2.1.3
   Citrate ⇌ D-threo-Isocitric acid  (cytosol)
   Genes: CP102254_1_2019

18. Isocitrate:NADP+ oxidoreductase (decarboxylating), EC 1.1.1.42
   NADP + D-threo-Isocitric acid → CO2 + NADPH + 2-Oxoglutarate  (cytosol)
   Genes: CP102254_1_2626

19. citrate hydroxymutase, EC 4.2.1.3
   Citrate ⇌ D-erythro-Isocitric acid  (cytosol)
   Genes: CP102254_1_2019

20. Isocitrate:NADP+ oxidoreductase (decarboxylating), EC 1.1.1.42
   NADP + D-erythro-Isocitric acid → CO2 + NADPH + 2-Oxoglutarate  (cytosol)
   Genes: CP102254_1_2626

Genes: CP102254_1_2626, CP102254_1_1283, CP102254_1_2019